A KEGG organism pathway
Organism: Mycolicibacterium moriokaense (Prokaryotes > Bacteria > Actinomycetota > Mycolicibacterium) (part 1 of 3)
The steps and any description are KEGG's general ones. This genome's genes are matched to them by orthology.

Reaction sequence 1
(1) CO2 + D-Ribulose 1,5-bisphosphate <=> 3-Phospho-D-glycerate. D-Ribulose 1,5-bisphosphate + CO2 + H2O <=> 2 3-Phospho-D-glycerate (R00024, EC 4.1.1.39). Catalysed by ribulose-bisphosphate carboxylase large chain: cbbL (MMOR_25020); ribulose-bisphosphate carboxylase small chain: MMOR_25010.
(2) 3-Phospho-D-glycerate <=> 3-Phospho-D-glyceroyl phosphate. ATP + 3-Phospho-D-glycerate <=> ADP + 3-Phospho-D-glyceroyl phosphate (R01512, EC 2.7.2.3). Catalysed by phosphoglycerate kinase: pgk (MMOR_37770).
(3) 3-Phospho-D-glyceroyl phosphate <=> D-Glyceraldehyde 3-phosphate. D-Glyceraldehyde 3-phosphate + Orthophosphate + NAD+ <=> 3-Phospho-D-glyceroyl phosphate + NADH + H+ (R01061, EC 1.2.1.12). Catalysed by glyceraldehyde 3-phosphate dehydrogenase (phosphorylating): gapA (MMOR_37780).
(4) D-Glyceraldehyde 3-phosphate <=> Glycerone phosphate (R01015, EC 5.3.1.1). Catalysed by triosephosphate isomerase (TIM): tpiA (MMOR_37760).
(5) D-Glyceraldehyde 3-phosphate + Glycerone phosphate <=> D-Fructose 1,6-bisphosphate. D-Fructose 1,6-bisphosphate <=> Glycerone phosphate + D-Glyceraldehyde 3-phosphate (R01068, EC 4.1.2.13). Catalysed by fructose-bisphosphate aldolase, class I: fbaB (MMOR_25030), MMOR_31310; fructose-bisphosphate aldolase, class II: fbaA (MMOR_60320).
(6) D-Fructose 1,6-bisphosphate <=> D-Fructose 6-phosphate. D-Fructose 1,6-bisphosphate + H2O <=> D-Fructose 6-phosphate + Orthophosphate (R00762, EC 3.1.3.11). Catalysed by fructose-1,6-bisphosphatase I / sedoheptulose-1,7-bisphosphatase: fbp (MMOR_24980); fructose-1,6-bisphosphatase II: glpX (MMOR_18220).
(7) D-Fructose 6-phosphate + D-Glyceraldehyde 3-phosphate <=> D-Erythrose 4-phosphate + D-Xylulose 5-phosphate (R01067, EC 2.2.1.1). Catalysed by transketolase: MMOR_24570, MMOR_24580, MMOR_25260, tkt (MMOR_37660).
(8) D-Erythrose 4-phosphate + Glycerone phosphate <=> Sedoheptulose 1,7-bisphosphate. Sedoheptulose 1,7-bisphosphate <=> Glycerone phosphate + D-Erythrose 4-phosphate (R01829, EC 4.1.2.13). Catalysed by fructose-bisphosphate aldolase, class I: fbaB, MMOR_31310; fructose-bisphosphate aldolase, class II: fbaA.
(9) From the product of step 7: D-Erythrose 4-phosphate + D-Fructose 6-phosphate <=> Sedoheptulose 7-phosphate + D-Glyceraldehyde 3-phosphate. Sedoheptulose 7-phosphate + D-Glyceraldehyde 3-phosphate <=> D-Erythrose 4-phosphate + D-Fructose 6-phosphate (R08575, EC 2.2.1.2). Catalysed by transaldolase: tal (MMOR_37670).
(10) From the product of step 8: Sedoheptulose 1,7-bisphosphate <=> Sedoheptulose 7-phosphate. Sedoheptulose 1,7-bisphosphate + H2O <=> Sedoheptulose 7-phosphate + Orthophosphate (R01845, EC 3.1.3.11, 3.1.3.37). Catalysed by fructose-1,6-bisphosphatase I / sedoheptulose-1,7-bisphosphatase: fbp.
(11) Sedoheptulose 7-phosphate + D-Glyceraldehyde 3-phosphate <=> D-Ribose 5-phosphate + D-Xylulose 5-phosphate (R01641, EC 2.2.1.1). Catalysed by transketolase: MMOR_24570, MMOR_24580, MMOR_25260, tkt.
(12) D-Ribose 5-phosphate <=> D-Ribulose 5-phosphate (R01056, EC 5.3.1.6). Catalysed by ribose 5-phosphate isomerase B: rpiB (MMOR_25530).
(13) From the product of step 11: D-Xylulose 5-phosphate <=> D-Ribulose 5-phosphate. D-Ribulose 5-phosphate <=> D-Xylulose 5-phosphate (R01529, EC 5.1.3.1). Catalysed by ribulose-phosphate 3-epimerase: rpe_1 (MMOR_25250), rpe_2 (MMOR_37990).
(14) D-Ribulose 5-phosphate <=> D-Ribulose 1,5-bisphosphate. ATP + D-Ribulose 5-phosphate <=> ADP + D-Ribulose 1,5-bisphosphate (R01523, EC 2.7.1.19). Catalysed by phosphoribulokinase: MMOR_24990.

Reaction sequence 2
(1) beta-D-Glucose 6-phosphate <=> D-Glucono-1,5-lactone 6-phosphate. beta-D-Glucose 6-phosphate + NADP+ <=> D-Glucono-1,5-lactone 6-phosphate + NADPH + H+ (R02736, EC 1.1.1.363, 1.1.1.49). Catalysed by glucose-6-phosphate 1-dehydrogenase: zwf1 (MMOR_17180), zwf_1 (MMOR_37680), zwf_2 (MMOR_53910). Alternatively: beta-D-Glucose 6-phosphate + NAD+ <=> D-Glucono-1,5-lactone 6-phosphate + NADH + H+ (R10907, EC 1.1.1.363). Catalysed by glucose-6-phosphate 1-dehydrogenase: zwf1, zwf_1, zwf_2.
(2) D-Glucono-1,5-lactone 6-phosphate <=> 6-Phospho-D-gluconate. D-Glucono-1,5-lactone 6-phosphate + H2O <=> 6-Phospho-D-gluconate (R02035, EC 3.1.1.31). Catalysed by 6-phosphogluconolactonase: pgl (MMOR_37700).
(3) 6-Phospho-D-gluconate <=> D-Ribulose 5-phosphate. 6-Phospho-D-gluconate + NADP+ <=> D-Ribulose 5-phosphate + CO2 + NADPH + H+ (R01528, EC 1.1.1.44). Catalysed by 6-phosphogluconate dehydrogenase: MMOR_04550, MMOR_17170, gnd (MMOR_33070). Alternatively: 6-Phospho-D-gluconate + NAD+ <=> D-Ribulose 5-phosphate + CO2 + NADH + H+ (R10221, EC 1.1.1.343). Catalysed by 6-phosphogluconate dehydrogenase: MMOR_04550, MMOR_17170, gnd.
(4) D-Ribulose 5-phosphate <=> D-Xylulose 5-phosphate. Reaction R01529 (rpe_1, rpe_2), as in step 13 of reaction sequence 1.
(5) From the product of step 3: D-Ribulose 5-phosphate <=> D-Ribose 5-phosphate. Reaction R01056 (rpiB), as in step 12 of reaction sequence 1.
(6) D-Ribose 5-phosphate + D-Xylulose 5-phosphate <=> Sedoheptulose 7-phosphate + D-Glyceraldehyde 3-phosphate. Reaction R01641 (MMOR_24570, MMOR_24580, MMOR_25260, tkt), as in step 11 of reaction sequence 1.
(7) Sedoheptulose 7-phosphate + D-Glyceraldehyde 3-phosphate <=> D-Erythrose 4-phosphate + D-Fructose 6-phosphate. Reaction R08575 (tal), as in step 9 of reaction sequence 1.
(8) D-Erythrose 4-phosphate + D-Xylulose 5-phosphate <=> D-Fructose 6-phosphate + D-Glyceraldehyde 3-phosphate. Reaction R01067 (MMOR_24570, MMOR_24580, MMOR_25260, tkt), as in step 7 of reaction sequence 1.
(9) D-Fructose 6-phosphate <=> alpha-D-Glucose 6-phosphate. alpha-D-Glucose 6-phosphate <=> D-Fructose 6-phosphate (R13199, EC 5.3.1.9). Catalysed by glucose-6-phosphate isomerase: pgi (MMOR_16120).
(10) alpha-D-Glucose 6-phosphate <=> beta-D-Glucose 6-phosphate (R02739, EC 5.3.1.9). Catalysed by glucose-6-phosphate isomerase: pgi.

Reaction sequence 3 (genes listed for only part of it)
(1) trans-Cinnamate <=> cis-3-(3-Carboxyethenyl)-3,5-cyclohexadiene-1,2-diol. trans-Cinnamate + Oxygen + NADH + H+ <=> cis-3-(3-Carboxyethenyl)-3,5-cyclohexadiene-1,2-diol + NAD+ (R06783, EC 1.14.12.19). Catalysed by 3-phenylpropionate/trans-cinnamate dioxygenase ferredoxin reductase component: MMOR_00820, MMOR_33350, MMOR_55060.
(2) cis-3-(3-Carboxyethenyl)-3,5-cyclohexadiene-1,2-diol <=> trans-2,3-Dihydroxycinnamate. Reaction R06785. No gene is listed for this step.
(3) From the substrate of step 1: trans-Cinnamate => trans-3-Hydroxycinnamate. Reaction R06781. No gene is listed for this step.
(4) trans-3-Hydroxycinnamate <=> trans-2,3-Dihydroxycinnamate. trans-3-Hydroxycinnamate + Oxygen + NADH + H+ <=> trans-2,3-Dihydroxycinnamate + H2O + NAD+ (R06787, EC 1.14.13.127). Catalysed by 3-(3-hydroxy-phenyl)propionate hydroxylase: mhpA_1 (MMOR_23040), mhpA_3 (MMOR_41770).
(5) trans-2,3-Dihydroxycinnamate <=> 2-Hydroxy-6-ketononatrienedioate. trans-2,3-Dihydroxycinnamate + Oxygen <=> 2-Hydroxy-6-ketononatrienedioate (R06788, EC 1.13.11.16). Catalysed by 2,3-dihydroxyphenylpropionate 1,2-dioxygenase: mhpB (MMOR_23050).
(6) 2-Hydroxy-6-ketononatrienedioate <=> 2-Hydroxy-2,4-pentadienoate. 2-Hydroxy-6-ketononatrienedioate + H2O <=> 2-Hydroxy-2,4-pentadienoate + Fumarate (R06789, EC 3.7.1.14). Catalysed by 2-hydroxy-6-oxonona-2,4-dienedioate hydrolase: MMOR_05150, MMOR_23030.
(7) 2-Hydroxy-2,4-pentadienoate <=> 4-Hydroxy-2-oxopentanoate. 2-Hydroxy-2,4-pentadienoate + H2O <=> 4-Hydroxy-2-oxopentanoate (R02601, EC 4.2.1.80). Catalysed by 2-keto-4-pentenoate hydratase: MMOR_12250.
(8) 4-Hydroxy-2-oxopentanoate <=> Acetaldehyde. Acetaldehyde + Pyruvate <=> 4-Hydroxy-2-oxopentanoate (R00750, EC 4.1.3.39). Catalysed by 4-hydroxy 2-oxovalerate aldolase: bphI-2 (MMOR_12270).
(9) Acetaldehyde <=> Acetyl-CoA. Acetaldehyde + CoA + NAD+ <=> Acetyl-CoA + NADH + H+ (R00228, EC 1.2.1.10). Catalysed by acetaldehyde dehydrogenase: mhpF (MMOR_12260).

Reaction sequence 4
(1) Sulfate <=> Adenylyl sulfate. ATP + Sulfate <=> Diphosphate + Adenylyl sulfate (R00529, EC 2.7.7.4). Catalysed by bifunctional enzyme CysN/CysC: cysNC (MMOR_21810), MMOR_61270; sulfate adenylyltransferase subunit 1: MMOR_00180; sulfate adenylyltransferase subunit 2: MMOR_00170, cysD (MMOR_21800), MMOR_61260.
(2) Adenylyl sulfate <=> 3'-Phosphoadenylyl sulfate. ATP + Adenylyl sulfate <=> ADP + 3'-Phosphoadenylyl sulfate (R00509, EC 2.7.1.25). Catalysed by adenylylsulfate kinase: MMOR_00200; bifunctional enzyme CysN/CysC: cysNC, MMOR_61270.
(3) 3'-Phosphoadenylyl sulfate <=> Sulfite. Thioredoxin + 3'-Phosphoadenylyl sulfate <=> Thioredoxin disulfide + Sulfite + Adenosine 3',5'-bisphosphate (R02021, EC 1.8.4.8). Catalysed by phosphoadenosine phosphosulfate reductase: cysH (MMOR_27430).
(4) Sulfite <=> Hydrogen sulfide. Hydrogen sulfide + 3 NADP+ + 3 H2O <=> Sulfite + 3 NADPH + 3 H+ (R00858, EC 1.8.1.2). Catalysed by sulfite reductase (NADPH) flavoprotein alpha-component: MMOR_36440. Alternatively: Hydrogen sulfide + 6 Oxidized ferredoxin + 3 H2O <=> Sulfite + 6 Reduced ferredoxin + 6 H+ (R00859, EC 1.8.7.1). Catalysed by sulfite reductase (ferredoxin): MMOR_27440.

Reaction sequence 5
(1) Nitrate <=> Nitrite. Nitrite + Acceptor + H2O <=> Nitrate + Reduced acceptor (R00798, EC 1.7.99.-). Catalysed by nitrate reductase / nitrite oxidoreductase, alpha subunit: MMOR_44660; nitrate reductase / nitrite oxidoreductase, beta subunit: narH (MMOR_44650); nitrate reductase gamma subunit: narI (MMOR_44630). Alternatively: Nitrate + Hydroquinone <=> Nitrite + Quinone + H2O (R09497, EC 1.7.5.1). Catalysed by nitrate reductase / nitrite oxidoreductase, alpha subunit: MMOR_44660; nitrate reductase / nitrite oxidoreductase, beta subunit: narH; nitrate reductase gamma subunit: narI.
(2) Nitrite <=> Ammonia. Ammonia + 3 NAD+ + 2 H2O <=> Nitrite + 3 NADH + 3 H+ (R00787, EC 1.7.1.15). Catalysed by nitrite reductase (NADH) large subunit: nirB (MMOR_01660); nitrite reductase (NADH) small subunit: nirD (MMOR_01650).

Reaction sequence 6
(1) Acetyl-CoA <=> Acetyl phosphate. Acetyl-CoA + Orthophosphate <=> CoA + Acetyl phosphate (R00230, EC 2.3.1.8). Catalysed by phosphate acetyltransferase: pta (MMOR_59860).
(2) Acetyl phosphate <=> Acetate. ATP + Acetate <=> ADP + Acetyl phosphate (R00315, EC 2.7.2.1). Catalysed by acetate kinase: ackA (MMOR_59850).

Reaction sequence 7
(1) Phosphoenolpyruvate + CO2 <=> Oxaloacetate. Orthophosphate + Oxaloacetate <=> H2O + Phosphoenolpyruvate + CO2 (R00345, EC 4.1.1.31). Catalysed by phosphoenolpyruvate carboxylase: ppc (MMOR_37740).
(2) Oxaloacetate <=> (S)-Malate. (S)-Malate + NAD+ <=> Oxaloacetate + NADH + H+ (R00342, EC 1.1.1.37). Catalysed by malate dehydrogenase: mdh (MMOR_21140).

Reaction sequence 8 (genes listed for only part of it)
(1) Acetyl-CoA <=> Pyruvate. 2 Reduced ferredoxin + Acetyl-CoA + CO2 + 2 H+ <=> 2 Oxidized ferredoxin + Pyruvate + CoA (R01196, EC 1.2.7.11). Catalysed by 2-oxoglutarate/2-oxoacid ferredoxin oxidoreductase subunit alpha: MMOR_26160; 2-oxoglutarate/2-oxoacid ferredoxin oxidoreductase subunit beta: orB (MMOR_26170).
(2) Pyruvate <=> Phosphoenolpyruvate. ATP + Pyruvate + H2O <=> AMP + Phosphoenolpyruvate + Orthophosphate (R00199, EC 2.7.9.2). Catalysed by pyruvate, water dikinase: MMOR_05530, MMOR_48400. Alternatively: ATP + Pyruvate + Orthophosphate <=> AMP + Phosphoenolpyruvate + Diphosphate (R00206, EC 2.7.9.1). Catalysed by pyruvate, orthophosphate dikinase: ppdK (MMOR_05500).
(3) Phosphoenolpyruvate <=> Oxaloacetate. Reaction R00345 (ppc), as in step 1 of reaction sequence 7.
* Alternative to steps 2-3: Pyruvate <=> Oxaloacetate. ATP + Pyruvate + HCO3- <=> ADP + Orthophosphate + Oxaloacetate (R00344, EC 6.4.1.1). Catalysed by pyruvate carboxylase: pyc (MMOR_43270).
(4) Oxaloacetate <=> (S)-Malate. Reaction R00342 (mdh), as in step 2 of reaction sequence 7.
(5) (S)-Malate <=> Fumarate. (S)-Malate <=> Fumarate + H2O (R01082, EC 4.2.1.2). Catalysed by fumarate hydratase, class II: fumC (MMOR_18210).
(6) Fumarate <=> Succinate. Quinone + Succinate <=> Hydroquinone + Fumarate (R02164, EC 1.3.5.1). Catalysed by succinate dehydrogenase flavoprotein subunit: sdhA_1 (MMOR_01710), sdhA_2 (MMOR_51990); succinate dehydrogenase iron-sulfur subunit: MMOR_01720, sdhB (MMOR_52000); succinate dehydrogenase cytochrome b subunit: sdhC (MMOR_51970); succinate dehydrogenase membrane anchor subunit: MMOR_51980.
(7) Succinate <=> Succinyl-CoA. ATP + Succinate + CoA <=> ADP + Orthophosphate + Succinyl-CoA (R00405, EC 6.2.1.5). Catalysed by succinyl-CoA synthetase alpha subunit: sucD (MMOR_16200); succinyl-CoA synthetase beta subunit: sucC (MMOR_16190).
(8) Succinyl-CoA <=> 2-Oxoglutarate. 2 Reduced ferredoxin + Succinyl-CoA + CO2 + 2 H+ <=> 2 Oxidized ferredoxin + 2-Oxoglutarate + CoA (R01197, EC 1.2.7.11, 1.2.7.3). Catalysed by 2-oxoglutarate/2-oxoacid ferredoxin oxidoreductase subunit alpha: MMOR_26160; 2-oxoglutarate/2-oxoacid ferredoxin oxidoreductase subunit beta: orB.
(9) 2-Oxoglutarate <=> Isocitrate. Isocitrate + NADP+ <=> 2-Oxoglutarate + CO2 + NADPH + H+ (R00267, EC 1.1.1.42). Catalysed by isocitrate dehydrogenase: MMOR_52190.
(10) Isocitrate <=> cis-Aconitate. Isocitrate <=> cis-Aconitate + H2O (R01900, EC 4.2.1.3). Catalysed by aconitate hydratase A / 2-methylisocitrate dehydratase: acnA (MMOR_37310).
(11) cis-Aconitate <=> Citrate. Citrate <=> cis-Aconitate + H2O (R01325, EC 4.2.1.3). Catalysed by aconitate hydratase A / 2-methylisocitrate dehydratase: acnA.
(12) Citrate <=> (3S)-Citryl-CoA. Reaction R01322. No gene is listed for this step.
(13) (3S)-Citryl-CoA <=> Oxaloacetate + Acetyl-CoA. Reaction R00354. No gene is listed for this step.

Reaction sequence 9
(1) 5-Amino-6-(1-D-ribitylamino)uracil <=> 5-Amino-5-(4-hydroxybenzyl)-6-(D-ribitylimino)-5,6-dihydrouracil. 5-Amino-6-(1-D-ribitylamino)uracil + L-Tyrosine + S-Adenosyl-L-methionine <=> 5-Amino-5-(4-hydroxybenzyl)-6-(D-ribitylimino)-5,6-dihydrouracil + Iminoglycine + L-Methionine + 5'-Deoxyadenosine (R12161, EC 2.5.1.147). Catalysed by FO synthase: fbiC (MMOR_20550).
(2) 5-Amino-5-(4-hydroxybenzyl)-6-(D-ribitylimino)-5,6-dihydrouracil <=> 7,8-Didemethyl-8-hydroxy-5-deazariboflavin. 5-Amino-5-(4-hydroxybenzyl)-6-(D-ribitylimino)-5,6-dihydrouracil + S-Adenosyl-L-methionine <=> 7,8-Didemethyl-8-hydroxy-5-deazariboflavin + Ammonia + L-Methionine + 5'-Deoxyadenosine (R12162, EC 4.3.1.32). Catalysed by FO synthase: fbiC.
(3) New starting compound: (2S)-2-Phospholactate <=> (2S)-Lactyl-2-diphospho-5'-guanosine. (2S)-2-Phospholactate + GTP <=> (2S)-Lactyl-2-diphospho-5'-guanosine + Diphosphate (R09397, EC 2.7.7.68). Catalysed by 2-phospho-L-lactate/phosphoenolpyruvate guanylyltransferase: cofC (MMOR_43460).
(4) (2S)-Lactyl-2-diphospho-5'-guanosine + 7,8-Didemethyl-8-hydroxy-5-deazariboflavin <=> Coenzyme F420-0. 7,8-Didemethyl-8-hydroxy-5-deazariboflavin + (2S)-Lactyl-2-diphospho-5'-guanosine <=> Coenzyme F420-0 + GMP (R09398, EC 2.7.8.28). Catalysed by LPPG:FO 2-phospho-L-lactate transferase: cofD (MMOR_51210).
(5) Coenzyme F420-0 <=> Coenzyme F420-1. Coenzyme F420-0 + GTP + L-Glutamate <=> Coenzyme F420-1 + GDP + Orthophosphate (R09399, EC 6.3.2.31). Catalysed by dehydro coenzyme F420 reductase / coenzyme F420-0:L-glutamate ligase / coenzyme F420-1:gamma-L-glutamate ligase: fbiB (MMOR_51220).
(6) Coenzyme F420-1 <=> Coenzyme F420. Coenzyme F420-1 + GTP + L-Glutamate <=> Coenzyme F420 + GDP + Orthophosphate (R09400, EC 6.3.2.34). Catalysed by dehydro coenzyme F420 reductase / coenzyme F420-0:L-glutamate ligase / coenzyme F420-1:gamma-L-glutamate ligase: fbiB.

Reaction sequence 10 (genes listed for only part of it)
(1) Toluene <=> Benzyl alcohol. Benzyl alcohol + 2 Oxidized ferredoxin + H2O <=> Toluene + Oxygen + 2 Reduced ferredoxin + 2 H+ (R02550, EC 1.14.13.-). Catalysed by toluene monooxygenase system protein A: MMOR_05370; toluene monooxygenase system protein B: MMOR_05360; toluene monooxygenase system ferredoxin subunit: MMOR_05350; toluene monooxygenase system protein D: MMOR_05340; toluene monooxygenase system protein E: MMOR_05330.
(2) Benzyl alcohol <=> Benzaldehyde. Benzyl alcohol + NAD+ <=> Benzaldehyde + NADH + H+ (R01763, EC 1.1.1.90). Catalysed by aryl-alcohol dehydrogenase: MMOR_38690.
(3) Benzaldehyde <=> Benzoate. Reaction R01419. No gene is listed for this step.

Further reactions
* Acetyl-CoA <=> Malonyl-CoA. ATP + Acetyl-CoA + HCO3- <=> ADP + Orthophosphate + Malonyl-CoA (R00742, EC 6.4.1.2). Catalysed by acetyl-CoA carboxylase biotin carboxyl carrier protein: MMOR_50670; acetyl-CoA/propionyl-CoA/long-chain acyl-CoA carboxylase, biotin carboxylase, biotin carboxyl carrier protein: MMOR_51410; acetyl-CoA/propionyl-CoA carboxylase carboxyl transferase subunit: MMOR_29420.
* 3-Hydroxypropionyl-CoA <=> Propenoyl-CoA. 3-Hydroxypropionyl-CoA <=> Propenoyl-CoA + H2O (R03045, EC 4.2.1.17). Catalysed by enoyl-CoA hydratase: MMOR_17900, MMOR_24760, MMOR_37350, echA17 (MMOR_44140); 3-hydroxyacyl-CoA dehydrogenase / enoyl-CoA hydratase / 3-hydroxybutyryl-CoA epimerase: MMOR_14380.
* Propenoyl-CoA <=> Propanoyl-CoA. Propanoyl-CoA + NADP+ <=> Propenoyl-CoA + NADPH + H+ (R00919, EC 1.3.1.-). Catalysed by acrylyl-CoA reductase (NADPH): MMOR_49280.
* Propanoyl-CoA <=> (S)-Methylmalonyl-CoA. ATP + Propanoyl-CoA + HCO3- <=> ADP + Orthophosphate + (S)-Methylmalonyl-CoA (R01859, EC 6.4.1.3). Catalysed by acetyl-CoA/propionyl-CoA/long-chain acyl-CoA carboxylase, biotin carboxylase, biotin carboxyl carrier protein: MMOR_51410; acetyl-CoA/propionyl-CoA carboxylase carboxyl transferase subunit: MMOR_29420; propionyl-CoA/long-chain acyl-CoA carboxylase carboxyl transferase subunit: MMOR_51360; acyl-CoA carboxylase epsilon subunit: MMOR_51370.
* (S)-Methylmalonyl-CoA <=> (R)-Methylmalonyl-CoA. (R)-Methylmalonyl-CoA <=> (S)-Methylmalonyl-CoA (R02765, EC 5.1.99.1). Catalysed by methylmalonyl-CoA/ethylmalonyl-CoA epimerase: mce (MMOR_22380).
* (R)-Methylmalonyl-CoA <=> Succinyl-CoA (R00833, EC 5.4.99.2). Catalysed by methylmalonyl-CoA mutase: MMOR_37140, mutA (MMOR_37150); methylmalonyl-CoA mutase, N-terminal domain: MMOR_22810; methylmalonyl-CoA mutase, C-terminal domain: MMOR_22820.
* 2-Methylfumaryl-CoA <=> 3-Methylfumaryl-CoA (R09283, EC 5.4.1.3). Catalysed by 2-methylfumaryl-CoA isomerase: MMOR_42620.
* Crotonoyl-CoA <=> (S)-3-Hydroxybutanoyl-CoA. (S)-3-Hydroxybutanoyl-CoA <=> Crotonoyl-CoA + H2O (R03026, EC 4.2.1.17). Catalysed by enoyl-CoA hydratase: MMOR_17900, MMOR_24760, MMOR_37350, echA17; 3-hydroxyacyl-CoA dehydrogenase / enoyl-CoA hydratase / 3-hydroxybutyryl-CoA epimerase: MMOR_14380.
* (S)-3-Hydroxybutanoyl-CoA <=> Acetoacetyl-CoA. (S)-3-Hydroxybutanoyl-CoA + NAD+ <=> Acetoacetyl-CoA + NADH + H+ (R01975, EC 1.1.1.35). Catalysed by 3-hydroxyacyl-CoA dehydrogenase / enoyl-CoA hydratase / 3-hydroxybutyryl-CoA epimerase: MMOR_14380.
* Acetoacetyl-CoA <=> Acetyl-CoA. 2 Acetyl-CoA <=> CoA + Acetoacetyl-CoA (R00238, EC 2.3.1.16, 2.3.1.9). Catalysed by acetyl-CoA C-acetyltransferase: MMOR_00790, MMOR_01020, MMOR_01800, MMOR_05890, MMOR_05910, MMOR_06110, fadA6 (MMOR_11990), MMOR_12160, MMOR_12430, MMOR_14370, MMOR_15600, MMOR_16210, MMOR_17940, MMOR_22390, MMOR_33330, MMOR_45160, MMOR_48010; acetyl-CoA acyltransferase: MMOR_10290, ltp1_1 (MMOR_17750), MMOR_19870, MMOR_23450, ltp1_2 (MMOR_28310), MMOR_38630, MMOR_45040.
* (2S)-Ethylmalonyl-CoA <=> (2R)-Ethylmalonyl-CoA (R09979, EC 5.1.99.1). Catalysed by methylmalonyl-CoA/ethylmalonyl-CoA epimerase: mce.
* Oxaloacetate + Acetyl-CoA <=> Citrate. Citrate + CoA <=> Acetyl-CoA + H2O + Oxaloacetate (R00351, EC 2.3.3.1). Catalysed by citrate synthase: citA (MMOR_14770), gltA (MMOR_14810).
* Isocitrate <=> Oxalosuccinate. Isocitrate + NADP+ <=> Oxalosuccinate + NADPH + H+ (R01899, EC 1.1.1.42). Catalysed by isocitrate dehydrogenase: MMOR_52190.
* Oxalosuccinate <=> 2-Oxoglutarate. Oxalosuccinate <=> 2-Oxoglutarate + CO2 (R00268, EC 1.1.1.42). Catalysed by isocitrate dehydrogenase: MMOR_52190.
* 2-Oxoglutarate <=> L-Glutamate. L-Glutamate + NADP+ + H2O <=> 2-Oxoglutarate + Ammonia + NADPH + H+ (R00248, EC 1.4.1.13). Catalysed by glutamate synthase (NADPH) large chain: MMOR_07150, MMOR_30830; glutamate synthase (NADPH) small chain: gltD (MMOR_07160), MMOR_30840.
* 5-Aminopentanoate <=> 5-Oxopentanoate. 5-Aminopentanoate + 2-Oxoglutarate <=> 5-Oxopentanoate + L-Glutamate (R02274, EC 2.6.1.48). Catalysed by 4-aminobutyrate aminotransferase / (S)-3-amino-2-methylpropionate transaminase / 5-aminovalerate transaminase: gabT (MMOR_39140).
* 5-Oxopentanoate <=> Glutarate. 5-Oxopentanoate + NAD+ + H2O <=> Glutarate + NADH + H+ (R02401, EC 1.2.1.20). Catalysed by succinate-semialdehyde dehydrogenase / glutarate-semialdehyde dehydrogenase: MMOR_16130, MMOR_19390.
* (S)-2-Hydroxyglutarate <=> 2-Oxoglutarate. (S)-2-Hydroxyglutarate + Quinone <=> 2-Oxoglutarate + Hydroquinone (R12217, EC 1.1.5.13). Catalysed by (S)-2-hydroxyglutarate dehydrogenase: MMOR_34530.
* L-2-Aminoadipate 6-semialdehyde <=> L-2-Aminoadipate (R13037). Catalysed by L-aminoadipate-semialdehyde dehydrogenase: MMOR_51600.
* Glycine <=> L-Serine. 5,10-Methylenetetrahydrofolate + Glycine + H2O <=> Tetrahydrofolate + L-Serine (R00945, EC 2.1.2.1). Catalysed by glycine hydroxymethyltransferase: glyA (MMOR_18160).
* D-Glycerate <=> 2-Phospho-D-glycerate. D-Glycerate + ATP <=> 2-Phospho-D-glycerate + ADP (R08572, EC 2.7.1.165). Catalysed by glycerate 2-kinase: MMOR_42360.
* 2-Phospho-D-glycerate <=> Phosphoenolpyruvate. 2-Phospho-D-glycerate <=> Phosphoenolpyruvate + H2O (R00658, EC 4.2.1.11). Catalysed by enolase 1/2/3: eno (MMOR_17110).
* 4-Methylbenzyl alcohol <=> p-Tolualdehyde. 4-Methylbenzyl alcohol + NAD+ <=> p-Tolualdehyde + NADH + H+ (R05282, EC 1.1.1.90). Catalysed by aryl-alcohol dehydrogenase: MMOR_38690.
* 2-Methylbenzyl alcohol <=> 2-Methylbenzaldehyde. 2-Methylbenzyl alcohol + NAD+ <=> 2-Methylbenzaldehyde + NADH + H+ (R05348, EC 1.1.1.90). Catalysed by aryl-alcohol dehydrogenase: MMOR_38690.
* 3-Methylbenzyl alcohol <=> 3-Methylbenzaldehyde. 3-Methylbenzyl alcohol + NAD+ <=> 3-Methylbenzaldehyde + NADH + H+ (R05347, EC 1.1.1.90). Catalysed by aryl-alcohol dehydrogenase: MMOR_38690.
* 2-(1,2-Epoxy-1,2-dihydrophenyl)acetyl-CoA <=> 2-Oxepin-2(3H)-ylideneacetyl-CoA (R09837, EC 5.3.3.18). Catalysed by 2-(1,2-epoxy-1,2-dihydrophenyl)acetyl-CoA isomerase: MMOR_05840, MMOR_05970, MMOR_09720, MMOR_10020, paaG_5 (MMOR_19190), MMOR_28380, MMOR_29900, MMOR_45080, MMOR_46620.
* 3-Oxo-5,6-dehydrosuberyl-CoA <=> 5-Carboxy-2-pentenoyl-CoA. 3-Oxo-5,6-dehydrosuberyl-CoA + CoA <=> 5-Carboxy-2-pentenoyl-CoA + Acetyl-CoA (R09839, EC 2.3.1.223). Catalysed by 2-(1,2-epoxy-1,2-dihydrophenyl)acetyl-CoA isomerase: MMOR_05840, MMOR_05970, MMOR_09720, MMOR_10020, paaG_5, MMOR_28380, MMOR_29900, MMOR_45080, MMOR_46620.
* 5-Carboxy-2-pentenoyl-CoA <=> (3S)-3-Hydroxyadipyl-CoA. 5-Carboxy-2-pentenoyl-CoA + H2O <=> (3S)-3-Hydroxyadipyl-CoA (R06942, EC 4.2.1.17). Catalysed by enoyl-CoA hydratase: MMOR_17900, MMOR_24760, MMOR_37350, echA17; 3-hydroxyacyl-CoA dehydrogenase / enoyl-CoA hydratase / 3-hydroxybutyryl-CoA epimerase: MMOR_14380.
* (3S)-3-Hydroxyadipyl-CoA <=> 3-Oxoadipyl-CoA. (3S)-3-Hydroxyadipyl-CoA + NAD+ <=> 3-Oxoadipyl-CoA + NADH + H+ (R06941, EC 1.1.1.157, 1.1.1.35). Catalysed by 3-hydroxybutyryl-CoA dehydrogenase: fadB2 (MMOR_58640); 3-hydroxyacyl-CoA dehydrogenase / enoyl-CoA hydratase / 3-hydroxybutyryl-CoA epimerase: MMOR_14380.
* 3-Oxoadipyl-CoA <=> Succinyl-CoA. Succinyl-CoA + Acetyl-CoA <=> CoA + 3-Oxoadipyl-CoA (R00829, EC 2.3.1.16). Catalysed by acetyl-CoA acyltransferase: MMOR_10290, ltp1_1, MMOR_19870, MMOR_23450, ltp1_2, MMOR_38630, MMOR_45040.
* 5,10-Methylenetetrahydromethanopterin <=> 5-Methyl-5,6,7,8-tetrahydromethanopterin. 5,10-Methylenetetrahydromethanopterin + Reduced coenzyme F420 <=> 5-Methyl-5,6,7,8-tetrahydromethanopterin + Coenzyme F420 (R04464, EC 1.5.98.2). Catalysed by 5,10-methylenetetrahydromethanopterin reductase: MMOR_05480, MMOR_22830, hmd (MMOR_28450), MMOR_42210.
* Acetate <=> Acetyl-CoA. ATP + Acetate + CoA <=> AMP + Diphosphate + Acetyl-CoA (R00235, EC 6.2.1.1). Catalysed by acetyl-CoA synthetase: MMOR_10820.
* 10-Formyltetrahydrofolate <=> 5,10-Methenyltetrahydrofolate. 5,10-Methenyltetrahydrofolate + H2O <=> 10-Formyltetrahydrofolate + H+ (R01655, EC 3.5.4.9). Catalysed by methylenetetrahydrofolate dehydrogenase (NADP+) / methenyltetrahydrofolate cyclohydrolase: folD (MMOR_52260).
* 5,10-Methenyltetrahydrofolate <=> 5,10-Methylenetetrahydrofolate. 5,10-Methylenetetrahydrofolate + NADP+ <=> 5,10-Methenyltetrahydrofolate + NADPH (R01220, EC 1.5.1.5). Catalysed by methylenetetrahydrofolate dehydrogenase (NADP+) / methenyltetrahydrofolate cyclohydrolase: folD.
* Benzylsuccinate <=> Benzylsuccinyl-CoA. Benzylsuccinate + Succinyl-CoA <=> Benzylsuccinyl-CoA + Succinate (R05588, EC 2.8.3.15). Catalysed by benzylsuccinate CoA-transferase BbsF subunit: MMOR_19340.
* E-Phenylitaconyl-CoA <=> (2S)-[(R)-Hydroxy(phenyl)methyl]succinyl-CoA. E-Phenylitaconyl-CoA + H2O <=> (2S)-[(R)-Hydroxy(phenyl)methyl]succinyl-CoA (R05599, EC 4.2.1.180). Catalysed by (E)-benzylidenesuccinyl-CoA hydratase: paaG_7 (MMOR_28350).
* (2R)-3-Sulfolactate <=> 3-Sulfopyruvate. (2R)-3-Sulfolactate + NAD+ <=> 3-Sulfopyruvate + NADH + H+ (R07136, EC 1.1.1.37). Catalysed by malate dehydrogenase: mdh.
* L-Aspartate <=> 4-Phospho-L-aspartate. ATP + L-Aspartate <=> ADP + 4-Phospho-L-aspartate (R00480, EC 2.7.2.4). Catalysed by aspartate kinase: ask (MMOR_09150).

This pathway is Microbial metabolism in diverse environments - Mycolicibacterium moriokaense.
KEGG pathway mmor01120
Class: Pathway map
